new_model_v2 (LewisLabUCSD/celegans_reconciliation): Vitamin B6 metabolism
Organism: an organism or community that the file does not name
8 reactions and 3 genes.

1. ATP:pyridoxamine 5-phosphotransferase (RC02493)
   ATP + Pyridoxamine -> ADP + H+ + Pyridoxamine 5-phosphate  (cytosol)
   Genes: F57C9.1

2. Pyridoxamine-5-phosphate:oxygen oxidoreductase (deaminating) (RC00277)
   H2O + O2 + Pyridoxamine 5-phosphate -> Hydrogen peroxide + Ammonium + Pyridoxal 5-phosphate  (cytosol)
   Genes: F57B9.1

3. pyridoxal phosphate demand (DMN0001)
   Pyridoxal 5-phosphate ->  (cytosol)
   Genes: NA

4. ATP:pyridoxine 5-phosphotransferase (RC01909)
   ATP + Pyridoxine -> ADP + H+ + Pyridoxine 5-phosphate  (cytosol)
   Genes: F57C9.1

5. Pyridoxine 5-phosphate:oxygen oxidoreductase (RC00278)
   O2 + Pyridoxine 5-phosphate -> Hydrogen peroxide + Pyridoxal 5-phosphate  (cytosol)
   Genes: F57B9.1

6. Pyridoxamine:oxygen oxidoreductase (deaminating) (RC01710)
   H2O + O2 + Pyridoxamine -> Hydrogen peroxide + Ammonium + Pyridoxal  (cytosol)
   Genes: F57B9.1

7. ATP:pyridoxal 5-phosphotransferase (RC00174)
   ATP + Pyridoxal -> ADP + H+ + Pyridoxal 5-phosphate  (cytosol)
   Genes: F57C9.1

8. Pyridoxine:oxygen oxidoreductase (deaminating) (RC01711)
   O2 + Pyridoxine -> Hydrogen peroxide + Pyridoxal  (cytosol)
   Genes: F57B9.1